1295140.4 (emmamglass/Bacterial_Pathogens_GENRE_Database): genome-scale metabolic model of Haemophilus influenzae CGSHiCZ412602
File 1295140.4.sbml in the GitHub repository emmamglass/Bacterial_Pathogens_GENRE_Database.

The model has 1054 reactions, 1116 metabolites and 745 genes. Metabolites by compartment: cytosol 1078, extracellular 38.
The model file names no subsystems; reactions are grouped by the subsystem or pathway that their identifiers have in BiGG, VMH, KEGG or MetaCyc, so a group may be only a fragment of its pathway.

Subsystems (reactions, genes):
- Reactions with no subsystem: 110, 104
- Purine metabolism: 85, 92
- Pyrimidine metabolism: 73, 68
- Fatty acid biosynthesis: 43, 13
- Exchange and demand reactions: 39, 0
- Transport: 32, 0
- Cysteine and methionine metabolism: 27, 27
- Glycolysis / Gluconeogenesis: 26, 29
- Ubiquinone and other terpenoid-quinone biosynthesis: 23, 21
- Lipopolysaccharide biosynthesis: 21, 22
- Glycine, serine and threonine metabolism: 21, 26
- Metabolism of xenobiotics by cytochrome P450: 20, 3
- Folate biosynthesis: 20, 17
- Phenylalanine, tyrosine and tryptophan biosynthesis: 19, 21
- Aminoacyl-tRNA biosynthesis: 19, 28
- Amino sugar and nucleotide sugar metabolism: 18, 18
- Valine, leucine and isoleucine biosynthesis: 17, 11
- Porphyrin and chlorophyll metabolism: 16, 18
- Pentose phosphate pathway: 15, 20
- Vitamin B6 metabolism: 15, 11
- One carbon pool by folate: 15, 11
- Alanine, aspartate and glutamate metabolism: 14, 15
- Nicotinate and nicotinamide metabolism: 14, 15
- Valine, leucine and isoleucine degradation: 14, 5
- Fructose and mannose metabolism: 13, 18
- Starch and sucrose metabolism: 13, 14
- Arginine and proline metabolism: 12, 13
- Pantothenate and CoA biosynthesis: 12, 12
- Selenocompound metabolism: 11, 26
- Riboflavin metabolism: 11, 11
- Terpenoid backbone biosynthesis: 11, 10
- Methane metabolism: 10, 12
- Glycerophospholipid metabolism: 10, 14
- Thiamine metabolism: 10, 10
- Drug metabolism - other enzymes: 9, 10
- Lysine biosynthesis: 9, 13
- Glyoxylate and dicarboxylate metabolism: 9, 15
- Phenylalanine metabolism: 8, 9
- Pyruvate metabolism: 8, 12
- Biotin metabolism: 7, 9
- Citrate cycle (TCA cycle): 7, 13
- Pentose and glucuronate interconversions: 7, 7
- Glutathione metabolism: 7, 8
- Fatty acid elongation: 7, 1
- Galactose metabolism: 7, 5
- Glycerolipid metabolism: 6, 10
- Peptidoglycan biosynthesis: 6, 12
- Glucosinolate biosynthesis: 6, 1
- Tryptophan metabolism: 5, 6
- Propanoate metabolism: 5, 7
- Inositol phosphate metabolism: 5, 2
- Drug metabolism - cytochrome P450: 4, 3
- Nitrotoluene degradation: 4, 3
- Sulfur metabolism: 4, 8
- Streptomycin biosynthesis: 4, 4
- Benzoate degradation: 4, 4
- Chloroalkane and chloroalkene degradation: 4, 2
- Chlorocyclohexane and chlorobenzene degradation: 4, 1
- Limonene and pinene degradation: 4, 1
- Lysine degradation: 4, 3
- D-Glutamine and D-glutamate metabolism: 3, 4
- Nitrogen metabolism: 3, 11
- Histidine metabolism: 3, 2
- D-Alanine metabolism: 2, 3
- Sphingolipid metabolism: 2, 3
- Toluene degradation: 2, 1
- Aminobenzoate degradation: 2, 3
- molybdenum cofactor biosynthesis: 2, 7
- Cyanoamino acid metabolism: 2, 2
- Taurine and hypotaurine metabolism: 2, 2
- Carbon fixation in photosynthetic organisms: 2, 2
- Fatty Acid Degradation: 2, 2
- beta-Alanine metabolism: 2, 2
- Naphthalene degradation: 2, 1
- Lipoic acid metabolism: 2, 1
- Steroid hormone biosynthesis: 1, 1
- enterobacterial common antigen biosynthesis: 1, 2
- pyruvate fermentation to acetate and lactate I: 1, 4
- Phenylpropanoid biosynthesis: 1, 2
- superpathway of cytosolic glycolysis (plants), pyruvate dehydrogenase and TCA cycle: 1, 4
- cyanate degradation: 1, 1
- superpathway of seleno-compound metabolism: 1, 3
- unsaturated, even numbered fatty acid beta-oxidation: 1, 1
- Styrene degradation: 1, 1
- Biosynthesis of ansamycins: 1, 1
- citrate lyase activation: 1, 1
- Tyrosine metabolism: 1, 1
- Retinol metabolism: 1, 1
- Kdo transfer to lipid IVA III (Chlamydia): 1, 2
- C5-Branched dibasic acid metabolism: 1, 2
- glycerol degradation V: 1, 2
- mannosylfructose biosynthesis: 1, 1
- Butanoate metabolism: 1, 1
- Caprolactam degradation: 1, 1
- Penicillin and cephalosporin biosynthesis: 1, 1
- Zeatin biosynthesis: 1, 1
- Xylene degradation: 1, 1
- superpathway of (Kdo)2-lipid A biosynthesis: 1, 1
- Carotenoid biosynthesis: 1, 1
- Biosynthesis of unsaturated fatty acids: 1, 1
- Glycosphingolipid biosynthesis - ganglio series: 1, 1
- base-degraded thiamine salvage: 1, 1
- chitin degradation I (archaea): 1, 0
- stearate biosynthesis III (fungi): 1, 0
- oleate biosynthesis III (cyanobacteria): 1, 0
- superpathway of coenzyme A biosynthesis III (mammals): 1, 0
- hydrogen sulfide biosynthesis II (mammalian): 1, 0
- lovastatin biosynthesis: 1, 0
- reactive oxygen species degradation: 1, 0
- indolmycin biosynthesis: 1, 0
- C4 photosynthetic carbon assimilation cycle, NAD-ME type: 1, 0
- iron reduction and absorption: 1, 0
- 1,3-propanediol biosynthesis (engineered): 1, 0

Biomass reaction Biomass Reaction: 0.4 Protein biosynthesis + 0.15 RNA transcription + 0.05 DNA replication + 0.05 Lipid + 0.2 Cofactor Pool + 20 H2O + 20 ATP => Biomass + 20 ADP + 20 Phosphate